Nicotinate and nicotinamide metabolism in Eubacterium siraeum 70/3
Subsystem of Path2Models BMID000000142349, a genome-scale metabolic model of Eubacterium siraeum 70/3. It holds 16 reactions and 9 genes.
The model assigns no subsystems; reactions are grouped by the KEGG pathway of their KEGG reaction, so a group may be only a fragment of its pathway. Arrows are two-way because the pipeline did not curate directions.

1. L-aspartate:oxygen oxidoreductase (MNXR55085_i), EC 1.4.3.16
   H(+) + hydrogen peroxide + Iminoaspartate ⇌ dioxygen + L-aspartate(1-)  (intracellular)
   Genes: EUS_21900

2. L-aspartate:NADP+ oxidoreductase (deaminating) (MNXR60407_i), EC 1.4.1.21
   H(+) + H(+) + Iminoaspartate + NADPH ⇌ L-aspartate(1-) + NADP(+)  (intracellular)
   Genes: EUS_21900

3. L-aspartate:NAD+ oxidoreductase (deaminating) (MNXR55081_i), EC 1.4.1.21
   H(+) + H(+) + NADH(2-) + Iminoaspartate ⇌ L-aspartate(1-) + NAD(+)  (intracellular)
   Genes: EUS_21900

4. Deamido-NAD+:L-glutamine amido-ligase (AMP-forming) (MNXR33034_i), EC 6.3.1.5, 6.3.5.1
   H2O + ATP + deamido-NAD(2-) + L-glutamine zwitterion ⇌ H(+) + diphosphate(3-) + AMP + NAD(+) + L-glutamate  (intracellular)
   Genes: EUS_17310

5. NAD+ phosphohydrolase (MNXR3745_i), EC 3.6.1.22, 3.6.1.9, 6.5.1.2
   H2O + NAD(+) ⇌ 2 H(+) + AMP + beta-nicotinamide D-ribonucleotide  (intracellular)
   Genes: EUS_15080

6. ATP:nicotinamide-nucleotide adenylyltransferase (MNXR3827_i), EC 2.7.7.1, 2.7.7.18
   H(+) + ATP + beta-nicotinamide D-ribonucleotide ⇌ diphosphate(3-) + NAD(+)  (intracellular)
   Genes: EUS_05890

7. ATP:NAD+ 2'-phosphotransferase (MNXR3759_i), EC 2.7.1.23
   H(+) + NADP(+) + ADP ⇌ ATP + NAD(+)  (intracellular)
   Genes: EUS_15260

8. deamido-NAD+:ammonia ligase (AMP-forming) (MNXR3769_i), EC 6.3.1.5, 6.3.5.1
   H(+) + diphosphate(3-) + AMP + NAD(+) ⇌ NH4(+) + ATP + deamido-NAD(2-)  (intracellular)
   Genes: EUS_17310

9. Deamino-NAD+ nucleotidohydrolase (MNXR1659_i), EC 3.6.1.22, 3.6.1.9
   H2O + deamido-NAD(2-) ⇌ 2 H(+) + AMP + nicotinate beta-D-ribonucleotide  (intracellular)
   Genes: EUS_15080

10. Nicotinate-nucleotide:pyrophosphate phosphoribosyltransferase (carboxylating) (MNXR55770_i), EC 2.4.2.19
   2 H(+) + 5-phosphoribosyl diphosphate + quinolinate(2-) ⇌ diphosphate(3-) + CO(2) + nicotinate beta-D-ribonucleotide  (intracellular)
   Genes: EUS_21910

11. ATP:nicotinamide-nucleotide adenylyltransferase (MNXR3836_i), EC 2.7.7.1, 2.7.7.18
   H(+) + nicotinate beta-D-ribonucleotide + ATP ⇌ diphosphate(3-) + deamido-NAD(2-)  (intracellular)
   Genes: EUS_05890

12. Nicotinate D-ribonucleotide:diphosphate phosphoribosyltransferase (MNXR55749_i), EC 2.4.2.11
   H(+) + nicotinate + 5-phosphoribosyl diphosphate ⇌ diphosphate(3-) + nicotinate beta-D-ribonucleotide  (intracellular)
   Genes: EUS_10990

13. NADPH:NAD+ oxidoreductase (MNXR3771_i), EC 1.6.1.1, 1.6.1.2
   NADPH + NAD(+) ⇌ NADH(2-) + NADP(+)  (intracellular)
   Genes: EUS_15260

14. glycerone phosphate:iminosuccinate alkyltransferase (cyclizing) (MNXR55871_i), EC 2.5.1.72
   Iminoaspartate + glycerone phosphate ⇌ 2 H2O + quinolinate(2-) + phosphate  (intracellular)
   Genes: EUS_07300

15. Nicotinate D-ribonucleoside:orthophosphate ribosyltransferase (MNXR3856_i), EC 2.4.2.1
   H(+) + nicotinate + alpha-D-ribose 1-phosphate(2-) ⇌ beta-D-ribosylnicotinate + phosphate  (intracellular)
   Genes: EUS_22960

16. N-Ribosylnicotinamide:orthophosphate ribosyltransferase (MNXR4360_i), EC 2.4.2.1
   H(+) + nicotinamide + alpha-D-ribose 1-phosphate(2-) ⇌ beta-nicotinamide D-riboside + phosphate  (intracellular)
   Genes: EUS_22960

Genes: EUS_15080, EUS_21900, EUS_07300, EUS_21910, EUS_22960, EUS_05890, EUS_17310, EUS_10990, EUS_15260